One subsystem of 249188.3 (emmamglass/ProbioticsAndWomensHealth), a genome-scale metabolic model of Parahaemophilus pittmaniae: 13 reactions and 16 genes.
The model file names no subsystems; reactions are grouped by the subsystem or pathway that their identifiers have in BiGG, VMH, KEGG or MetaCyc, so a group may be only a fragment of its pathway.
The model names genes by KEGG entries, such as now:GBF35_11770. These are probably homologs, not this organism's own genes.

reaction | equation | compartment | EC | gene rule | PMID
D-Glucoside glucohydrolase | D-Glucoside + H2O <=> ROH + D-Glucose | cytosol | 3.2.1.21 | now:GBF35_11770 | -
Cellobiose Glucohydrolase | CELB + H2O <=> 2 beta-D-Glucose | cytosol | 3.2.1.21 | now:GBF35_11770 | -
1,4-alpha-D-Glucan:orthophosphate alpha-D-glucosyltransferase | Amylose + Glucose-1-phosphate <=> Starch + Phosphate | cytosol | 2.4.1.1 | hpit:NCTC13334_01334 or hpit:NCTC13334_01335 or hpit:NCTC13334_01556 or hpit:NCTC13334_01551 or hpit:NCTC13334_01553 | -
UDP glucuronic epimerase | UDPglucuronate <=> UDPgalacturonate | cytosol | 5.1.3.6 | hmn:HM131_14350 or deo:CAY53_10930 | -
rxn11965 | TRHL + Protein N-pros-phosphohistidine <=> Trehalose 6-phosphate + Protein histidine | cytosol | 2.7.1.69 | hpit:NCTC13334_01967 | -
R06212 | Sucrose + Protein N-pros-phosphohistidine <=> 6-Phosphosucrose + Protein histidine | cytosol | 2.7.1.69 | hpit:NCTC13334_00021 | -
Sucrose-Phosphatase | 6-Phosphosucrose + H2O => Phosphate + Sucrose | cytosol | 3.1.3.24 | nhl:Nhal_2558 | -
R06088 | H2O + Sucrose <=> ALPHA-D-GLUCOSE + FRUCTOSE | cytosol | 3.2.1.20, 3.2.1.26, 3.2.1.48 | hpit:NCTC13334_01935 | -
Hexokinase | FRUCTOSE + ATP <=> ADP + H+ + 6-O-phosphonato-beta-D-fructofuranose | cytosol | 2.7.1.1, 2.7.1.4 | hpit:NCTC13334_01933 | -
Beta-Fructofuranosidase | H2O + 6-Phosphosucrose <=> D-glucose-6-phosphate + D-Fructose | cytosol | 3.2.1.26 | hpit:NCTC13334_01935 | -
Protein-N(pai)-phosphohistidine:sugar N(pai)-phosphotransferase | Maltose + Protein N-pros-phosphohistidine <=> maltose-6-phosphate + Protein histidine | cytosol | 2.7.1.69 | hpit:NCTC13334_01967 or hpit:NCTC13334_01337 | -
beta-D-Glucose 1-phosphate 1,6-phosphomutase | beta-D-Glucose 1-phosphate <=> beta-D-Glucose 6-phosphate | cytosol | 5.4.2.6 | paef:R50345_21820 | -
Adenosine Diphosphate Glucose Pyrophosphorylase | ATP + Glucose-1-phosphate => ADPglucose + PPi | cytosol | 2.7.7.27 | hpit:NCTC13334_01554 | -

Genes: nhl:Nhal_2558, now:GBF35_11770, hpit:NCTC13334_01334, hpit:NCTC13334_01335, hpit:NCTC13334_01556, hpit:NCTC13334_01551, hpit:NCTC13334_01553, hpit:NCTC13334_00021, hmn:HM131_14350, deo:CAY53_10930, hpit:NCTC13334_01967, hpit:NCTC13334_01337, paef:R50345_21820, hpit:NCTC13334_01933, hpit:NCTC13334_01935, hpit:NCTC13334_01554

Subsystem: Starch and sucrose metabolism